One subsystem of L_lactis_310 (DriesClose/Validation-PaRMMoSaHN), a genome-scale metabolic model of an organism or community that the file does not name: 3 reactions and 16 genes.

- H2O + ATP → Phosphate + H+ + ADP in the cytosol. ATP phosphohydrolase (protein-secreting) (EC 7.1.2.2, 3.6.3.14), encoded by (MAHDIM_10025 and MAHDIM_10035) or MAHDIM_01640 or MAHDIM_01930 or MAHDIM_01935 or MAHDIM_02195 or MAHDIM_02200 or MAHDIM_04320 or MAHDIM_05785 or MAHDIM_05940 or MAHDIM_07255 or MAHDIM_07260 or MAHDIM_09680 or MAHDIM_09685 or MAHDIM_10005 or MAHDIM_10190.
- Phosphate [cytosol] + ADP [cytosol] + 4 H+ [extracellular space] → H2O [cytosol] + 3 H+ [cytosol] + ATP [cytosol]. F(1)-ATPase (EC 7.1.2.2, 3.6.3.14), encoded by MAHDIM_10025 and MAHDIM_10035.
- H2O [cytosol] + 2 H+ [cytosol] + ATP [cytosol] → Phosphate [cytosol] + ADP [cytosol] + 3 H+ [extracellular space]. ATP synthase (three protons for one ATP) (EC 7.1.2.2, 3.6.3.14), encoded by MAHDIM_10025 and MAHDIM_10035.

Subsystem: ATP biosynthesis